One subsystem of GCA_000828055.2 (dienerlab/2026_strain_course), a genome-scale metabolic model of an organism or community that the file does not name: 4 reactions and 18 genes.

- H+ + O2 + NADPH + 4-Hydroxybenzoate -> H2O + NADP + Protocatechuate in the cytosol. 4-hydroxybenzoate,NADPH:oxygen oxidoreductase (3-hydroxylating) (EC 1.14.13.2), encoded by CP010523_2_4417. KEGG R01298; MetaNetX MNXR95009.
- H2O + NAD + Protocatechualdehyde <-> H+ + NADH + Protocatechuate in the cytosol. Vanillin: NAD oxidoreductase (34dhbald) (EC 1.2.1.67), encoded by CP010523_2_1108 or CP010523_2_1277 or CP010523_2_2298 or CP010523_2_2304 or CP010523_2_2598 or CP010523_2_2751 or CP010523_2_2806 or CP010523_2_3358 or CP010523_2_3364 or CP010523_2_3783 or CP010523_2_3837 or CP010523_2_4123 or CP010523_2_4450 or CP010523_2_4470 or CP010523_2_4575.
- ATP + CoA + Ferulate -> PPi + H+ + AMP + Feruloyl-CoA in the cytosol. Ferulate:CoA ligase (AMP-forming) (EC 6.2.1.34), encoded by CP010523_2_1863 or CP010523_2_3248. KEGG R02194; MetaNetX MNXR99582.
- H2O + NAD + Vanillin -> 2 H+ + NADH + Vanillate in the cytosol. vanillin:NAD oxidoreductase (EC 1.2.1.67), encoded by CP010523_2_1108 or CP010523_2_1277 or CP010523_2_2298 or CP010523_2_2304 or CP010523_2_2598 or CP010523_2_2751 or CP010523_2_2806 or CP010523_2_3358 or CP010523_2_3364 or CP010523_2_3783 or CP010523_2_3837 or CP010523_2_4123 or CP010523_2_4450 or CP010523_2_4470 or CP010523_2_4575. KEGG R05699; MetaNetX MNXR105208.

Subsystem: 4-coumarate degradation (aerobic)